KG1 (YunliEricHsieh/IMIC): Synthesis and degradation of ketone bodies
Organism: an organism or community that the file does not name
3 reactions and 3 genes.
The model file names no subsystems; reactions are grouped by the subsystem or pathway that their identifiers have in BiGG, VMH, KEGG or MetaCyc, so a group may be only a fragment of its pathway.

1. (R)-3-Hydroxybutanoate:NAD+ oxidoreductase (rxn00992_c0), EC 1.1.1.30
   NAD + (R)-3-Hydroxybutanoate ⇌ NADH + H+ + Acetoacetate  (cytosol)
   Genes: gene-HLX43_04060

2. (S)-3-hydroxy-3-methylglutaryl-CoA acetoacetate-lyase (acetyl-CoA-forming) (rxn00991_c0), EC 4.1.3.4
   HMG-CoA ⇌ Acetyl-CoA + Acetoacetate  (cytosol)
   Genes: gene-HLX43_05150

3. acetyl-CoA:acetoacetyl-CoA C-acetyltransferase (thioester-hydrolysing, carboxymethyl-forming) (rxn01454_c0), EC 4.1.3.5, 2.3.3.10
   H2O + Acetyl-CoA + Acetoacetyl-CoA → CoA + H+ + HMG-CoA  (cytosol)
   Genes: gene-HLX43_14090

Genes: gene-HLX43_14090, gene-HLX43_04060, gene-HLX43_05150